AGORA2 Aeromonas veronii AER397: Arginine and proline metabolism
Organism: Aeromonas veronii AER397
31 reactions and 48 genes.

1. 1-Pyrroline-4-hydroxy-2-carboxylate aminohydrolase (decyclizing), EC 3.5.4.22
   1-Pyrroline-4-hydroxy-2-carboxylate + Water + proton <-> 2,5-Dioxopentanoate + Ammonium  (cytosol)
   Genes: HMPREF1169_RS02605

2. 5-deoxyadenosine nuclosidase
   5-Deoxyadenosine + Water -> 5-deoxyribose + Adenine  (cytosol)

3. acetylornithine transaminase, EC 2.6.1.11
   N(2)-acetyl-L-ornithine + 2-Oxoglutarate <-> 2-acetamido-5-oxopentanoate + L-glutamate  (cytosol)
   Genes: 1073384.3.3309_7.peg

4. glutamate 5-kinase, EC 2.7.2.11
   ATP + L-glutamate -> ADP + L-Glutamate 5-phosphate  (cytosol)
   Genes: 1073384.3.446.peg

5. Glutamate-5-semialdehyde dehydrogenase, reversible, EC 1.2.1.41
   L-Glutamate 5-phosphate + proton + Nicotinamide adenine dinucleotide phosphate - reduced <-> L-Glutamate 5-semialdehyde + Nicotinamide adenine dinucleotide phosphate + hydrogenphosphate  (cytosol)
   Genes: 1073384.3.447.peg

6. ornithine transacetylase, EC 2.3.1.35
   N(2)-acetyl-L-ornithine + L-glutamate <-> N-acetyl-L-glutamate(2-) + Ornithine  (cytosol)
   Genes: 1073384.3.3308_17.peg

7. L-Arginine:glycine amidinotransferase
   4-Aminobutanoate + L-arginine <-> 4-Guanidinobutanoate + Ornithine  (cytosol)
   Genes: WP_005349780.1 or HMPREF1169_RS03405 or HMPREF1169_RS05490

8. 4-Guanidinobutanoate amidinohydrolase
   4-Guanidinobutanoate + Water <-> 4-Aminobutanoate + Urea  (cytosol)
   Genes: WP_005355869.1 or HMPREF1169_RS18795

9. arginine decarboxylase, EC 4.1.1.19
   L-arginine + proton -> agmatinium(2+) + Carbon dioxide  (cytosol)
   Genes: HMPREF1169_RS12310 or WP_005344160.1

10. Agmantine deiminase, EC 3.5.3.12
   agmatinium(2+) + Water -> N-Carbamoylputrescine + Ammonium  (cytosol)
   Genes: WP_005354494.1

11. Arginine racemase
   L-arginine <-> D-arginine  (cytosol)
   Genes: HMPREF1169_RS08245 or HMPREF1169_RS19060

12. Arginine succinyltransferase, EC 2.3.1.109
   L-arginine + Succinyl-CoA -> Coenzyme A + proton + N2-Succinyl-L-arginine  (cytosol)
   Genes: astA or HMPREF1169_RS13615

13. Succinylarginine dihydrolase, EC 2.6.1.69
   2 Water + 2 proton + N2-Succinyl-L-arginine -> Carbon dioxide + 2 Ammonium + N2-Succinyl-L-ornithine  (cytosol)
   Genes: HMPREF1169_RS13300 or WP_005353833.1

14. Succinylornithine transaminase, EC 2.6.1.81
   2-Oxoglutarate + N2-Succinyl-L-ornithine -> L-glutamate + N2-Succinyl-L-glutamate 5-semialdehyde  (cytosol)
   Genes: HMPREF1169_RS13620

15. Succinylglutamic semialdehyde dehydrogenase, EC 1.2.1.71
   Water + Nicotinamide adenine dinucleotide + N2-Succinyl-L-glutamate 5-semialdehyde -> 2 proton + Nicotinamide adenine dinucleotide - reduced + N2-Succinyl-L-glutamate  (cytosol)
   Genes: HMPREF1169_RS13610

16. Succinylglutamate desuccinylase, EC 3.5.1.96
   Water + N2-Succinyl-L-glutamate -> L-glutamate + Succinate  (cytosol)
   Genes: (WP_005353271.1 or HMPREF1169_RS11875) or (WP_005353271.1 or HMPREF1169_RS11875)

17. Carbamate kinase
   ATP + Carbon dioxide + Ammonium -> ADP + Carbamoyl phosphate + 2 proton  (cytosol)
   Genes: WP_005356275.1 or HMPREF1169_RS19725 or WP_005352264.1

18. N-acetylornithine carbamoyltransferase, EC 2.1.3.9
   N(2)-acetyl-L-ornithine + Carbamoyl phosphate -> N-Acetyl-L-citrulline + hydrogenphosphate  (cytosol)
   Genes: HMPREF1169_RS03480 or WP_005338517.1

19. Creatinine iminohydrolase
   creatinine + Water + proton <-> N-Methylhydantoin + Ammonium  (cytosol)
   Genes: ribA or HMPREF1169_RS02615 or HMPREF1169_RS06855

20. L-Erythro-4-Hydroxyglutamate:2-Oxoglutarate Aminotransferase, EC 2.6.1.1
   2-Oxoglutarate + erythro-4-hydroxy-L-glutamate(1-) -> 4-hydroxy-2-oxoglutarate(2-) + L-glutamate  (cytosol)
   Genes: HMPREF1169_RS06105 or WP_005354174.1 or WP_005353864.1

21. 2-dehydro-3-deoxy-phosphogluconate aldolase, EC 4.1.2.14
   4-hydroxy-2-oxoglutarate(2-) <-> glyoxylate + Pyruvate  (cytosol)
   Genes: ((HMPREF1169_RS07895 or HMPREF1169_RS17745) and (HMPREF1169_RS07895 or HMPREF1169_RS17745)) or (HMPREF1169_RS07895 or HMPREF1169_RS17745)

22. gamma-glutamyl-gamma aminobutyric acid dehydrogenase, EC 1.2.1.-
   gamma-glutamyl-gamma-butyraldehyde + Water + Nicotinamide adenine dinucleotide phosphate <-> gamma-glutamyl-gamma aminobutyric acid + 2 proton + Nicotinamide adenine dinucleotide phosphate - reduced  (cytosol)
   Genes: WP_005345266.1 or HMPREF1169_RS10680 or WP_005352767.1 or HMPREF1169_RS07940

23. Gamma-glutamyl-gamma aminobutyric acid dehydrogenase, NAD, EC 1.2.1.-
   gamma-glutamyl-gamma-butyraldehyde + Water + Nicotinamide adenine dinucleotide <-> gamma-glutamyl-gamma aminobutyric acid + 2 proton + Nicotinamide adenine dinucleotide - reduced  (cytosol)
   Genes: WP_005345266.1 or HMPREF1169_RS10680 or WP_005352767.1 or HMPREF1169_RS07940

24. S-Adenosyl-L-methionine:[myelin-basic-protein]-arginine N-omega methyltransferase
   S-Adenosyl-L-methionine + [Myeline basic protein] L-arginine <-> S-Adenosyl-L-homocysteine + proton + [Myeline basic protein] N(omega)-methyl-L-arginine  (cytosol)
   Genes: WP_041202657.1

25. methylthioadenosine nucleosidase, EC 3.2.2.16
   5-Methylthioadenosine + Water -> 5-Methylthio-D-ribose + Adenine  (cytosol)
   Genes: HMPREF1169_RS11145 and HMPREF1169_RS11145

26. L-ProlineNADP+ 5-oxidoreductase, EC 1.5.1.2
   Nicotinamide adenine dinucleotide phosphate + L-proline <-> 1-Pyrroline-5-carboxylate + 2 proton + Nicotinamide adenine dinucleotide phosphate - reduced  (cytosol)
   Genes: WP_005348877.1 or HMPREF1169_RS01085

27. L-ProlineNAD+ 5-Oxidoreductase, EC 1.5.1.2, 1.5.99.8
   Nicotinamide adenine dinucleotide + L-proline -> 1-Pyrroline-5-carboxylate + 2 proton + Nicotinamide adenine dinucleotide - reduced  (cytosol)
   Genes: WP_005348877.1 or HMPREF1169_RS01085

28. Proline Dehydrogenase, EC 1.5.-.-, 1.5.99.8
   Flavin adenine dinucleotide oxidized + L-proline -> 1-Pyrroline-5-carboxylate + Flavin adenine dinucleotide reduced + proton  (cytosol)
   Genes: HMPREF1169_RS14775

29. Proline dehydrogenase (trans-4-Hydroxy-L-proline), EC 1.5.99.8
   trans-4-hydroxy-L-proline + Flavin adenine dinucleotide oxidized <-> L-1-Pyrroline-3-hydroxy-5-carboxylate + Flavin adenine dinucleotide reduced + proton  (cytosol)
   Genes: HMPREF1169_RS14775

30. Spermidine:putrescine 4-aminobutyltransferase
   Putrescine + Spermidine <-> trimethylenediaminium + Homospermidine  (cytosol)
   Genes: (WP_005353654.1 or HMPREF1169_RS00820) or WP_005355241.1

31. Putrescine:putrescine 4-aminobutyltransferase (ammonia-forming)
   2 Putrescine <-> Homospermidine + Ammonium  (cytosol)
   Genes: WP_005353654.1 or HMPREF1169_RS00820

Genes: HMPREF1169_RS02605, WP_005355869.1, HMPREF1169_RS18795, HMPREF1169_RS03480, WP_005338517.1, 1073384.3.3309_7.peg, WP_005354494.1, WP_005349780.1, HMPREF1169_RS03405, HMPREF1169_RS05490, HMPREF1169_RS12310, WP_005344160.1, HMPREF1169_RS08245, HMPREF1169_RS19060, astA, HMPREF1169_RS13615, WP_005356275.1, HMPREF1169_RS19725, WP_005352264.1, ribA, HMPREF1169_RS02615, HMPREF1169_RS06855, HMPREF1169_RS07895, HMPREF1169_RS17745, HMPREF1169_RS06105, WP_005354174.1, WP_005353864.1, 1073384.3.447.peg, WP_005345266.1, HMPREF1169_RS10680, WP_005352767.1, HMPREF1169_RS07940, 1073384.3.446.peg, WP_041202657.1, HMPREF1169_RS11145, 1073384.3.3308_17.peg, WP_005348877.1, HMPREF1169_RS01085, HMPREF1169_RS14775, WP_005353654.1, HMPREF1169_RS00820, WP_005355241.1, HMPREF1169_RS13300, WP_005353833.1, WP_005353271.1, HMPREF1169_RS11875, HMPREF1169_RS13610, HMPREF1169_RS13620